Valine, leucine, and isoleucine metabolism in Bifidobacterium longum longum JCM 1217
Subsystem of AGORA 1.03 Bifidobacterium longum longum JCM 1217, a genome-scale metabolic model of Bifidobacterium longum longum JCM 1217. It holds 23 reactions and 13 genes.

1. dihydroxy-acid dehydratase (2,3-dihydroxy-3-methylbutanoate) (DHAD1), EC 4.2.1.9
   (R)-2,3-Dihydroxy-3-methylbutanoate → 3-methyl-2-oxobutanoate + H2O  (cytosol)
   Genes: 565042.11.peg.1537

2. 3-methyl-2-oxobutanoate synthase (3MOBS)
   3-Carboxy-3-hydroxy-4-methylpentanoate + CoA + H+ ⇌ 3-methyl-2-oxobutanoate + Acetyl-CoA + H2O  (cytosol)
   Genes: 565042.11.peg.155

3. 2-oxoisovalerate dehydrogenase (acylating; 3-methyl-2-oxobutanoate) (OIVD2), EC 1.2.1.25
   3-methyl-2-oxobutanoate + CoA + NAD+ → CO2 + isobutyryl-CoA(4-) + NADH  (cytosol)

4. Valine Transaminase (VALTA), EC 2.6.1.42, 2.6.1.6
   2-Oxoglutarate + L-valine ⇌ 3-methyl-2-oxobutanoate + L-glutamate(1-)  (cytosol)
   Genes: 565042.11.peg.802

5. Valine-pyruvate aminotransferase, reversible (VPAMTr), EC 2.6.1.66
   pyruvate + L-valine ⇌ 3-methyl-2-oxobutanoate + L-alanine  (cytosol)
   Genes: 565042.11.peg.1581

6. Isoleucine Transaminase (ILETA), EC 2.6.1.42
   2-Oxoglutarate + L-isoleucine ⇌ 3-methyl-2-oxopentanoate + L-glutamate(1-)  (cytosol)
   Genes: 565042.11.peg.802

7. 2-oxoisovalerate dehydrogenase (acylating; 3-methyl-2-oxopentanoate) (OIVD3), EC 1.2.1, 1.2.1.25
   3-methyl-2-oxopentanoate + CoA + NAD+ → 2-methylbutanoyl-CoA(4-) + CO2 + NADH  (cytosol)

8. Leucine Transaminase (LEUTA), EC 2.6.1.42, 2.6.1.6, 2.6.1.67
   2-Oxoglutarate + L-leucine ⇌ 4-methyl-2-oxopentanoate + L-glutamate(1-)  (cytosol)
   Genes: 565042.3.peg.800

9. 2-oxoisovalerate dehydrogenase (acylating; 4-methyl-2-oxopentaoate) (OIVD1r), EC 1.2.1, 1.2.1.25
   4-methyl-2-oxopentanoate + CoA + NAD+ ⇌ CO2 + Isovaleryl-CoA + NADH  (cytosol)

10. 3 hydroxyisobutyrate dehydrogenase (HIBD)
   3-hydroxy-2-methylpropanoate + NAD+ → 2-methyl-3-oxopropanoate + H+ + NADH  (cytosol)
   Genes: 565042.11.peg.1446

11. 3-isopropylmalate dehydrogenase (EC 1.1.1.85) (IPMDr)
   3-Carboxy-2-hydroxy-4-methylpentanoate + NAD+ ⇌ 3-Carboxy-4-methyl-2-oxopentanoate + H+ + NADH  (cytosol)
   Genes: 565042.11.peg.406

12. 3-isopropylmalate dehydratase (IPPMIa), EC 4.2.1.33
   3-Carboxy-2-hydroxy-4-methylpentanoate ⇌ 2-Isopropylmaleate + H2O  (cytosol)
   Genes: 565042.11.peg.1835 and 565042.11.peg.1836

13. 2-isopropylmalate hydratase (IPPMIb), EC 4.2.1.33
   2-Isopropylmaleate + H2O ⇌ 3-Carboxy-3-hydroxy-4-methylpentanoate  (cytosol)
   Genes: 565042.11.peg.1836 and 565042.11.peg.1835

14. ketol-acid reductoisomerase (2,3-dihydroxy-3-methylbutanoate) (KARA1), EC 1.1.1.383, 1.1.1.86
   (R)-2,3-Dihydroxy-3-methylbutanoate + NADP+ ⇌ (S)-2-Acetolactate + H+ + NADPH  (cytosol)
   Genes: 565042.11.peg.113 or 565042.11.peg.115

15. 2-Acetolactate pyruvate-lyase (carboxylating) (ACLS_b), EC 2.2.1.6
   (S)-2-Acetolactate + Thiamine diphosphate ⇌ Hydroxy ethyl Thiamin diphosphate + pyruvate  (cytosol)
   Genes: 565042.11.peg.328 and 565042.11.peg.329

16. (S)-2-Aceto-2-hydroxybutanoate pyruvate-lyase (carboxylating) (ACHBPL)
   2-Oxobutanoate + Hydroxy ethyl Thiamin diphosphate ⇌ (S)-2-Aceto-2-hydroxybutanoate + Thiamine diphosphate  (cytosol)
   Genes: 565042.11.peg.328 and 565042.11.peg.329

17. (S)-2-Aceto-2-hydroxybutanoate isomerase (2AHBUTI)
   (S)-2-Aceto-2-hydroxybutanoate ⇌ (R)-3-Hydroxy-3-methyl-2-oxopentanoate  (cytosol)
   Genes: 565042.11.peg.115 or 565042.11.peg.113

18. (R)-2,3-Dihydroxy-3-methylpentanoate:NADP+ oxidoreductase (23DHMPO)
   (R)-2,3-Dihydroxy-3-methylpentanoate + NADP+ ⇌ (R)-3-Hydroxy-3-methyl-2-oxopentanoate + H+ + NADPH  (cytosol)
   Genes: 565042.11.peg.115 or 565042.11.peg.113

19. ketol-acid reductoisomerase (2-Acetolactate) (KARA2), EC 1.1.1.86
   (S)-2-Aceto-2-hydroxybutanoate + H+ + NADPH ⇌ (R)-2,3-Dihydroxy-3-methylpentanoate + NADP+  (cytosol)
   Genes: 565042.11.peg.113 or 565042.11.peg.115

20. Dihydroxy-acid dehydratase (2,3-dihydroxy-3-methylpentanoate) (DHAD2), EC 4.2.1.9
   (R)-2,3-Dihydroxy-3-methylpentanoate → 3-methyl-2-oxopentanoate + H2O  (cytosol)
   Genes: 565042.11.peg.1537

21. pyruvatethiamin diphosphate acetaldehydetransferase (ACLS_a)
   H+ + pyruvate + Thiamine diphosphate → CO2 + Hydroxy ethyl Thiamin diphosphate  (cytosol)
   Genes: 565042.11.peg.328 and 565042.11.peg.329

22. (S)-2-Acetolactate isomerase (ALACI)
   (S)-2-Acetolactate ⇌ 2-Oxo-3-hydroxyisovalerate  (cytosol)
   Genes: 565042.11.peg.115 or 565042.11.peg.113

23. ketol-acid reductoisomerase (2,3-dihydroxy-3-methylbutanoate) (KARA3)
   (R)-2,3-Dihydroxy-3-methylbutanoate + NADP+ ⇌ 2-Oxo-3-hydroxyisovalerate + H+ + NADPH  (cytosol)
   Genes: 565042.11.peg.113 or 565042.11.peg.115